halo_metacycmodel_50 (Halo-GEM): genome-scale metabolic model of an organism that the file does not name
Generated by homology with MetaCyc database

The model has 1431 reactions, 1708 metabolites and 1464 genes. Metabolites by compartment: system 1708.

Subsystems (reactions, genes):
- Reactions with no subsystem: 481, 637
- palmitate biosynthesis II (bacteria and plants): 21, 6
- tRNA charging: 19, 20
- heterolactic fermentation: 14, 18
- mixed acid fermentation: 14, 24
- Bifidobacterium shunt: 12, 17
- cob(II)yrinate a,c-diamide biosynthesis II (late cobalt incorporation): 12, 11
- gluconeogenesis I: 11, 14
- TCA cycle III (animals): 10, 18
- folate transformations II: 10, 12
- anhydromuropeptides recycling I: 10, 10
- superpathway of pyrimidine deoxyribonucleotides de novo biosynthesis (E. coli): 10, 8
- 8-amino-7-oxononanoate biosynthesis I: 10, 7
- N10-formyl-tetrahydrofolate biosynthesis: 9, 12
- purine nucleobases degradation II (anaerobic): 9, 15
- flavin biosynthesis I (bacteria and plants): 9, 9
- partial TCA cycle (obligate autotrophs): 9, 17
- phenylacetate degradation I (aerobic): 9, 11
- glycolysis III (from glucose): 9, 13
- glycolysis I (from glucose 6-phosphate): 9, 13
- reductive TCA cycle I: 9, 17
- palmitoleate biosynthesis I (from (5Z)-dodec-5-enoate): 9, 5
- methylerythritol phosphate pathway I: 8, 7
- TCA cycle II (plants and fungi): 8, 15
- L-histidine biosynthesis: 8, 8
- folate transformations I: 8, 13
- tRNA-uridine 2-thiolation (bacteria): 8, 8
- UDP-N-acetylmuramoyl-pentapeptide biosynthesis I (meso-diaminopimelate containing): 8, 9
- anhydromuropeptides recycling II: 8, 9
- glycolysis II (from fructose 6-phosphate): 8, 11
- formaldehyde assimilation III (dihydroxyacetone cycle): 8, 8
- TCA cycle V (2-oxoglutarate:ferredoxin oxidoreductase): 8, 13
- TCA cycle I (prokaryotic): 8, 15
- TCA cycle IV (2-oxoglutarate decarboxylase): 8, 13
- L-lysine biosynthesis I: 8, 9
- 3-hydroxypropanoate/4-hydroxybutanate cycle: 8, 11
- formaldehyde assimilation II (assimilatory RuMP Cycle): 8, 6
- palmitate biosynthesis I (animals and fungi): 8, 3
- gluconeogenesis II (Methanobacterium thermoautotrophicum): 8, 11
- Rubisco shunt: 8, 9
- methylerythritol phosphate pathway II: 7, 6
- S-methyl-5-thio-alpha-D-ribose 1-phosphate degradation I: 7, 8
- flavin biosynthesis III (fungi): 7, 8
- superpathway of glucose and xylose degradation: 7, 10
- gluconeogenesis III: 7, 9
- glycolysis IV (plant cytosol): 7, 10
- methylaspartate cycle: 7, 12
- TCA cycle VIII (helicobacter): 7, 15
- pyridoxal 5'-phosphate biosynthesis I: 7, 8
- molybdenum cofactor biosynthesis: 7, 11
- pyrimidine deoxyribonucleotides de novo biosynthesis I: 7, 6
- ubiquinol-8 biosynthesis (prokaryotic): 7, 6
- UDP-N-acetylmuramoyl-pentapeptide biosynthesis III (meso-diaminopimelate containing): 7, 8
- ethylene biosynthesis V (engineered): 7, 11
- L-arginine biosynthesis II (acetyl cycle): 7, 11
- Calvin-Benson-Bassham cycle: 7, 6
- L-glutamine biosynthesis III: 6, 9
- inosine-5'-phosphate biosynthesis I: 6, 5
- L-tryptophan biosynthesis: 6, 10
- formaldehyde assimilation I (serine pathway): 6, 8
- L-leucine degradation I: 6, 8
- tetrapyrrole biosynthesis I (from glutamate): 6, 6
- UDP-N-acetylmuramoyl-pentapeptide biosynthesis II (lysine-containing): 6, 6
- Entner-Doudoroff pathway I: 6, 8
- glycerol degradation to butanol: 6, 9
- TCA cycle VII (acetate-producers): 6, 12
- reductive TCA cycle II: 6, 14
- pyrimidine deoxyribonucleotides de novo biosynthesis III: 6, 5
- superpathway of fermentation (Chlamydomonas reinhardtii): 6, 9
- UMP biosynthesis I: 6, 7
- L-lysine biosynthesis VI: 6, 6
- L-lysine biosynthesis II: 6, 6
- L-arginine biosynthesis III (via N-acetyl-L-citrulline): 6, 10
- (5Z)-dodecenoate biosynthesis I: 6, 5
- glycolysis V (Pyrococcus): 6, 9
- lipid IVA biosynthesis: 6, 6
- UDP-N-acetyl-D-glucosamine biosynthesis I: 5, 6
- L-tryptophan degradation XI (mammalian, via kynurenine): 5, 4
- L-glutamate degradation V (via hydroxyglutarate): 5, 7
- purine ribonucleosides degradation: 5, 3
- inosine-5'-phosphate biosynthesis III: 5, 5
- purine nucleobases degradation I (anaerobic): 5, 11
- ppGpp biosynthesis: 5, 5
- 5-aminoimidazole ribonucleotide biosynthesis I: 5, 5
- L-citrulline biosynthesis: 5, 5
- type I lipoteichoic acid biosynthesis (S. aureus): 5, 6
- formaldehyde oxidation I: 5, 5
- incomplete reductive TCA cycle: 5, 10
- L-isoleucine biosynthesis I (from threonine): 5, 8
- ADP-L-glycero-beta-D-manno-heptose biosynthesis: 5, 4
- L-arginine biosynthesis IV (archaebacteria): 5, 7
- flavin biosynthesis II (archaea): 5, 6
- ethanolamine utilization: 5, 8
- pyrimidine deoxyribonucleotides de novo biosynthesis II: 5, 6
- pyrimidine deoxyribonucleotides biosynthesis from CTP: 5, 5
- pyrimidine deoxyribonucleotides de novo biosynthesis IV: 5, 5
- L-isoleucine biosynthesis II: 5, 7
- UMP biosynthesis II: 5, 6
- UMP biosynthesis III: 5, 6
- L-lysine biosynthesis III: 5, 5
- ubiquinol-8 biosynthesis (eukaryotic): 5, 5
- glyoxylate cycle: 5, 8
- chorismate biosynthesis from 3-dehydroquinate: 5, 5
- (R)- and (S)-3-hydroxybutanoate biosynthesis (engineered): 5, 7
- myo-inositol degradation I: 5, 5
- L-valine degradation I: 5, 6
- ectoine biosynthesis: 5, 5
- L-arginine degradation II (AST pathway): 5, 6
- fatty acid salvage: 5, 4
- pyruvate fermentation to hexanol (engineered): 5, 5
- L-lysine fermentation to acetate and butanoate: 5, 8
- (5Z)-dodecenoate biosynthesis II: 5, 5
- octanoyl-[acyl-carrier protein] biosynthesis (mitochondria, yeast): 5, 5
- cis-vaccenate biosynthesis: 5, 5
- 3-hydroxypropanoate cycle: 5, 6
- 1-butanol autotrophic biosynthesis (engineered): 5, 11
- pentose phosphate pathway (non-oxidative branch): 5, 4
- peptidoglycan maturation (meso-diaminopimelate containing): 5, 7
- UDP-N-acetyl-D-glucosamine biosynthesis II: 4, 6
- NAD de novo biosynthesis I (from aspartate): 4, 4
- Entner-Doudoroff pathway III (semi-phosphorylative): 4, 6
- CMP-3-deoxy-D-manno-octulosonate biosynthesis: 4, 4
- adenine and adenosine salvage III: 4, 4
- inosine-5'-phosphate biosynthesis II: 4, 3
- guanosine ribonucleotides de novo biosynthesis: 4, 5
- L-histidine degradation III: 4, 5
- 3,8-divinyl-chlorophyllide a biosynthesis I (aerobic, light-dependent): 4, 4
- 3,8-divinyl-chlorophyllide a biosynthesis III (aerobic, light independent): 4, 4
- toxoflavin biosynthesis: 4, 5
- superpathway of 5-aminoimidazole ribonucleotide biosynthesis: 4, 4
- 5-aminoimidazole ribonucleotide biosynthesis II: 4, 4
- glycolate and glyoxylate degradation I: 4, 7
- CDP-diacylglycerol biosynthesis III: 4, 4
- L-proline biosynthesis III: 4, 4
- L-ornithine biosynthesis II: 4, 4
- GABA shunt: 4, 5
- L-glutamate degradation IV: 4, 5
- sucrose biosynthesis II: 4, 6
- sucrose degradation II (sucrose synthase): 4, 6
- Entner-Doudoroff pathway II (non-phosphorylative): 4, 6
- anaerobic energy metabolism (invertebrates, mitochondrial): 4, 10
- reductive acetyl coenzyme A pathway I (homoacetogenic bacteria): 4, 5
- detoxification of reactive carbonyls in chloroplasts: 4, 2
- queuosine biosynthesis: 4, 4
- pyruvate fermentation to butanol I: 4, 6
- pyrimidine deoxyribonucleotide phosphorylation: 4, 4
- dTDP-D-olivose, dTDP-D-oliose and dTDP-D-mycarose biosynthesis: 4, 3
- dTDP-L-rhamnose biosynthesis: 4, 5
- siroheme biosynthesis: 4, 2
- cob(II)yrinate a,c-diamide biosynthesis I (early cobalt insertion): 4, 3
- superpathway of heme b biosynthesis from uroporphyrinogen-III: 4, 4
- heme b biosynthesis I (aerobic): 4, 4
- L-isoleucine biosynthesis IV: 4, 8
- L-isoleucine biosynthesis III: 4, 7
- L-valine biosynthesis: 4, 7
- coenzyme A biosynthesis I (prokaryotic): 4, 3
- purine deoxyribonucleosides degradation I: 4, 2
- L-arginine biosynthesis I (via L-ornithine): 4, 6
- 2-amino-3-carboxymuconate semialdehyde degradation to 2-hydroxypentadienoate: 4, 5
- 2-nitrobenzoate degradation I: 4, 4
- NAD/NADP-NADH/NADPH mitochondrial interconversion (yeast): 4, 4
- chitin degradation to ethanol: 4, 5
- acetylene degradation: 4, 6
- anaerobic energy metabolism (invertebrates, cytosol): 4, 6
- C4 photosynthetic carbon assimilation cycle, PEPCK type: 4, 4
- C4 photosynthetic carbon assimilation cycle, NAD-ME type: 4, 4
- L-ornithine biosynthesis I: 4, 6
- ethylmalonyl-CoA pathway: 4, 8
- pyruvate fermentation to butanoate: 4, 6
- oleate biosynthesis IV (anaerobic): 4, 2
- nicotine degradation II (pyrrolidine pathway): 4, 5
- glyoxylate assimilation: 4, 5
- 2-methylcitrate cycle II: 4, 8
- 2-methylcitrate cycle I: 4, 8
- D-xylose degradation IV: 4, 4
- phosphopantothenate biosynthesis I: 4, 4
- photosynthetic 3-hydroxybutanoate biosynthesis (engineered): 4, 10
- 4-oxopentanoate degradation: 4, 4
- GDP-mannose biosynthesis: 4, 4
- L-ascorbate biosynthesis I (L-galactose pathway): 4, 3
- NAD/NADH phosphorylation and dephosphorylation: 4, 5
- bisucaberin biosynthesis: 4, 2
- ectoine degradation: 4, 5
- thiamine salvage IV (yeast): 4, 5
- thiamine formation from pyrithiamine and oxythiamine (yeast): 4, 5
- nicotine biosynthesis: 3, 3
- superpathway of nicotine biosynthesis: 3, 3
- CMP-8-amino-3,8-dideoxy-D-manno-octulosonate biosynthesis: 3, 3
- crotonyl-CoA/ethylmalonyl-CoA/hydroxybutyryl-CoA cycle (engineered): 3, 3
- propanoyl-CoA degradation II: 3, 3
- adenosine nucleotides degradation II: 3, 3
- adenosine nucleotides degradation I: 3, 3
- L-histidine degradation VI: 3, 3
- L-histidine degradation II: 3, 3
- L-histidine degradation I: 3, 3
- 3,8-divinyl-chlorophyllide a biosynthesis II (anaerobic): 3, 4
- prodigiosin biosynthesis: 3, 1
- L-tyrosine degradation I: 3, 3
- L-methionine biosynthesis IV (archaea): 3, 3
- L-methionine biosynthesis I: 3, 3
- S-adenosyl-L-methionine cycle I: 3, 3
- heme b biosynthesis II (anaerobic): 3, 4
- tetrahydrofolate biosynthesis: 3, 3
- 6-hydroxymethyl-dihydropterin diphosphate biosynthesis III (Chlamydia): 3, 6
- 6-hydroxymethyl-dihydropterin diphosphate biosynthesis I: 3, 4
- guanosine nucleotides degradation III: 3, 4
- photorespiration: 3, 5
- purine deoxyribonucleosides salvage: 3, 3
- glycine betaine degradation I: 3, 7
- L-Ndelta-acetylornithine biosynthesis: 3, 3
- L-proline biosynthesis I: 3, 3
- 1,3-propanediol biosynthesis (engineered): 3, 4
- glucose and glucose-1-phosphate degradation: 3, 4
- sucrose degradation III (sucrose invertase): 3, 4
- UDP-N-acetyl-D-galactosamine biosynthesis II: 3, 4
- NAD/NADP-NADH/NADPH cytosolic interconversion (yeast): 3, 3
- sucrose biosynthesis I (from photosynthesis): 3, 5
- nicotine degradation I (pyridine pathway): 3, 7
- superpathway of glyoxylate cycle and fatty acid degradation: 3, 4
- pyruvate fermentation to propanoate I: 3, 7
- L-serine biosynthesis I: 3, 3
- sucrose degradation IV (sucrose phosphorylase): 3, 5
- formaldehyde oxidation VII (THF pathway): 3, 5
- putrescine degradation II: 3, 4
- thiazole biosynthesis I (facultative anaerobic bacteria): 3, 2
- thiazole biosynthesis II (aerobic bacteria): 3, 3
- biotin biosynthesis from 8-amino-7-oxononanoate II: 3, 3
- dTDP-L-daunosamine biosynthesis: 3, 4
- dTDP-alpha-D-mycaminose biosynthesis: 3, 3
- dTDP-4-O-demethyl-beta-L-noviose biosynthesis: 3, 4
- benzoyl-CoA degradation I (aerobic): 3, 3
- factor 430 biosynthesis: 3, 2
- pyruvate fermentation to isobutanol (engineered): 3, 6
- uracil degradation I (reductive): 3, 4
- biotin biosynthesis from 8-amino-7-oxononanoate I: 3, 3
- coenzyme A biosynthesis II (eukaryotic): 3, 3
- 2'-deoxy-alpha-D-ribose 1-phosphate degradation: 3, 3
- purine deoxyribonucleosides degradation II: 3, 2
- pyrimidine deoxyribonucleosides degradation: 3, 2
- UTP and CTP de novo biosynthesis: 3, 4
- adenosylcobinamide-GDP biosynthesis from cobyrinate a,c-diamide: 3, 3
- phenolphthiocerol biosynthesis: 3, 2
- cardiolipin biosynthesis I: 3, 5
- L-leucine biosynthesis: 3, 3
- L-isoleucine degradation I: 3, 4
- norspermidine biosynthesis: 3, 3
- urea cycle: 3, 3
- putrescine biosynthesis II: 3, 4
- L-arginine degradation IV (arginine decarboxylase/agmatine deiminase pathway): 3, 4
- adenosine ribonucleotides de novo biosynthesis: 3, 3
- 2-amino-3-carboxymuconate semialdehyde degradation to glutaryl-CoA: 3, 4
- crotonate fermentation (to acetate and cyclohexane carboxylate): 3, 5
- glutaryl-CoA degradation: 3, 5
- pyruvate fermentation to butanol II (engineered): 3, 5
- acetyl-CoA fermentation to butanoate II: 3, 7
- pyruvate fermentation to acetone: 3, 5
- gallate degradation III (anaerobic): 3, 4
- pyruvate fermentation to acetate II: 3, 8
- 2-hydroxypenta-2,4-dienoate degradation: 3, 3
- 2-aminoethylphosphonate degradation I: 3, 3
- kanamycin biosynthesis: 3, 2
- nicotine degradation IV: 3, 4
- fatty acid elongation -- saturated: 3, 5
- 2-aminophenol degradation: 3, 4
- pyruvate decarboxylation to acetyl CoA: 3, 16
- lipoate biosynthesis and incorporation (yeast): 3, 1
- biotin-carboxyl carrier protein assembly: 3, 4
- fatty acid biosynthesis initiation I: 3, 4
- aerobic respiration I (cytochrome c): 3, 10
- aerobic respiration II (cytochrome c) (yeast): 3, 10
- 2-oxoglutarate decarboxylation to succinyl-CoA: 3, 4
- D-xylose degradation III: 3, 3
- D-xylose degradation V: 3, 3
- Fe(II) oxidation: 3, 6
- glycine cleavage: 3, 3
- pyridoxal 5'-phosphate salvage II (plants): 3, 2
- L-lysine degradation X: 3, 4
- L-lysine degradation V: 3, 7
- sulfur oxidation IV (intracellular sulfur): 3, 3
- beta-alanine biosynthesis II: 3, 4
- pentose phosphate pathway (partial): 3, 2
- acetan biosynthesis: 3, 3
- streptomycin biosynthesis: 3, 4
- NAD phosphorylation and dephosphorylation: 3, 4
- thymine degradation: 3, 4
- 1,5-anhydrofructose degradation: 3, 4
- jasmonic acid biosynthesis: 3, 1
- L-cysteine biosynthesis VII (from S-sulfo-L-cysteine): 3, 3
- tetrapyrrole biosynthesis II (from glycine): 3, 3
- L-ornithine degradation II (Stickland reaction): 3, 3
- L-proline biosynthesis II (from arginine): 3, 3
- 4-amino-2-methyl-5-diphosphomethylpyrimidine biosynthesis (yeast): 3, 6
- thiamine salvage II: 3, 4
- ethanol degradation IV: 2, 2
- UDP-N-acetyl-D-galactosamine biosynthesis III: 2, 4
- CMP-legionaminate biosynthesis I: 2, 3
- L-tryptophan degradation I (via anthranilate): 2, 2
- D-fructuronate degradation: 2, 2
- Entner-Doudoroff shunt: 2, 2
- Kdo transfer to lipid IVA I: 2, 1
- glyphosate degradation III: 2, 3
- (aminomethyl)phosphonate degradation: 2, 3
- inosine 5'-phosphate degradation: 2, 2
- adenine salvage: 2, 3
- ketogenesis: 2, 4
- L-homocysteine biosynthesis: 2, 3
- L-methionine biosynthesis III: 2, 2
- L-methionine salvage from L-homocysteine: 2, 3
- L-methionine biosynthesis II (plants): 2, 2
- S-adenosyl-L-methionine cycle II: 2, 2
- 1,2-propanediol biosynthesis from lactate (engineered): 2, 1
- 6-hydroxymethyl-dihydropterin diphosphate biosynthesis IV (Plasmodium): 2, 3
- 6-hydroxymethyl-dihydropterin diphosphate biosynthesis II (Methanocaldococcus): 2, 3
- tetrahydromethanopterin biosynthesis: 2, 2
- guanine and guanosine salvage: 2, 3
- guanosine nucleotides degradation II: 2, 3
- L-arginine degradation IX (arginine:pyruvate transaminase pathway): 2, 3
- L-arginine degradation VIII (arginine oxidase pathway): 2, 3
- preQ0 biosynthesis: 2, 2
- glutathione-mediated detoxification I: 2, 4
- tRNA-uridine 2-thiolation (yeast mitochondria): 2, 2
- 5-(carboxymethoxy)uridine biosynthesis: 2, 2
- mono-trans, poly-cis decaprenyl phosphate biosynthesis: 2, 2
- stellatic acid biosynthesis: 2, 1
- trans, trans-farnesyl diphosphate biosynthesis: 2, 1
- all-trans-farnesol biosynthesis: 2, 1
- bisabolene biosynthesis (engineered): 2, 1
- methylglyoxal degradation I: 2, 4
- proline to cytochrome bo oxidase electron transfer: 2, 6
- glycerophosphodiester degradation: 2, 4
- glycolate and glyoxylate degradation II: 2, 4
- muropeptide degradation: 2, 3
- glycerol degradation I: 2, 2
- glucosylglycerol biosynthesis: 2, 3
- CDP-diacylglycerol biosynthesis II: 2, 2
- CDP-diacylglycerol biosynthesis I: 2, 2
- curcumin degradation: 2, 1
- glutathione biosynthesis: 2, 2
- chitin derivatives degradation: 2, 2
- phytate degradation I: 2, 3
- trehalose degradation I (low osmolarity): 2, 3
- trehalose degradation V: 2, 3
- GDP-glucose biosynthesis: 2, 3
- glycogen degradation I: 2, 3
- UDP-alpha-D-glucose biosynthesis I: 2, 3
- superpathway of glycolysis and the Entner-Doudoroff pathway: 2, 2
- pentose phosphate pathway (oxidative branch) I: 2, 2
- 4-aminobutanoate degradation III: 2, 3
- tetrahydrofolate salvage from 5,10-methenyltetrahydrofolate: 2, 3
- nucleoside and nucleotide degradation (archaea): 2, 1
- 2-chloroacrylate degradation I: 2, 2
- 4-aminobutanoate degradation II: 2, 4
- 4-aminobutanoate degradation I: 2, 3
- L-threonine degradation I: 2, 2
- Lipid A-core biosynthesis (E. coli K-12): 2, 2
- D-sorbitol degradation I: 2, 2
- flavin biosynthesis IV (mammalian): 2, 1
- pyrimidine deoxyribonucleotides dephosphorylation: 2, 2
- dTDP-D-ravidosamine and dTDP-4-acetyl-D-ravidosamine biosynthesis: 2, 2
- dTDP-beta-L-digitoxose biosynthesis: 2, 2
- dTDP-D-forosamine biosynthesis: 2, 2
- dTDP-L-olivose biosynthesis: 2, 2
- dTDP-L-megosamine biosynthesis: 2, 2
- dTDP-beta-L-4-epi-vancosamine biosynthesis: 2, 2
- dTDP-N-acetylthomosamine biosynthesis: 2, 2
- dTDP-D-desosamine biosynthesis: 2, 2
- dTDP-L-mycarose biosynthesis: 2, 2
- dTDP-6-deoxy-alpha-D-allose biosynthesis: 2, 2
- dTDP-3-acetamido-3,6-dideoxy-alpha-D-glucose biosynthesis: 2, 2
- dTDP-N-acetylviosamine biosynthesis: 2, 2
- dTDP-D-beta-fucofuranose biosynthesis: 2, 2
- dTDP-3-acetamido-alpha-D-fucose biosynthesis: 2, 2
- L-alanine degradation II (to D-lactate): 2, 2
- archaetidylserine and archaetidylethanolamine biosynthesis: 2, 1
- acrylate degradation: 2, 4
- guanosine deoxyribonucleotides de novo biosynthesis II: 2, 3
- heme degradation VI: 2, 1
- 3-dimethylallyl-4-hydroxybenzoate biosynthesis: 2, 1
- 3-dehydroquinate biosynthesis I: 2, 3
- adenosine deoxyribonucleotides de novo biosynthesis II: 2, 2
- xylitol degradation: 2, 2
- N6-L-threonylcarbamoyladenosine37-modified tRNA biosynthesis: 2, 5
- pyrimidine deoxyribonucleosides salvage: 2, 2
- creatinine degradation I: 2, 5
- superpathway of adenosylcobalamin salvage from cobinamide II: 2, 2
- adenosylcobinamideGDP salvage from cobinamide II: 2, 2
- superpathway of adenosylcobalamin salvage from cobinamide I: 2, 1
- adenosylcobinamide-GDP salvage from cobinamide I: 2, 1
- p-HBAD biosynthesis: 2, 2
- L-tyrosine biosynthesis I: 2, 2
- L-phenylalanine biosynthesis I: 2, 1
- salinosporamide A biosynthesis: 2, 2
- choline degradation I: 2, 5
- glycine betaine biosynthesis I (Gram-negative bacteria): 2, 5
- CMP phosphorylation: 2, 3
- CDP-4-dehydro-3,6-dideoxy-D-glucose biosynthesis: 2, 2
- reactive oxygen species degradation: 2, 4
- superoxide radicals degradation: 2, 4
- L-arginine degradation I (arginase pathway): 2, 3
- L-alanine biosynthesis I: 2, 3
- bacterial bioluminescence: 2, 2
- 3-dehydroquinate biosynthesis II (archaea): 2, 2
- grixazone biosynthesis: 2, 2
- spermidine biosynthesis II: 2, 2
- L-homoserine biosynthesis: 2, 2
- L-tryptophan degradation to 2-amino-3-carboxymuconate semialdehyde: 2, 2
- (4R)-carveol and (4R)-dihydrocarveol degradation: 2, 1
- (4S)-carveol and (4S)-dihydrocarveol degradation: 2, 1
- nitric oxide biosynthesis II (mammals): 2, 2
- putrescine biosynthesis I: 2, 3
- putrescine biosynthesis IV: 2, 3
- L-arginine degradation III (arginine decarboxylase/agmatinase pathway): 2, 3
- putrescine degradation V: 2, 4
- pyruvate fermentation to ethanol III: 2, 3
- pyruvate fermentation to ethanol I: 2, 3
- ethanol degradation II: 2, 3
- ethanol degradation I: 2, 3
- L-alanine degradation I: 2, 3
- ubiquinol-10 biosynthesis (prokaryotic): 2, 1
- adenine and adenosine salvage I: 2, 2
- adenine and adenosine salvage V: 2, 2
- L-cysteine biosynthesis VI (from L-methionine): 2, 2
- autoinducer AI-2 biosynthesis II (Vibrio): 2, 2
- autoinducer AI-2 biosynthesis I: 2, 2
- 4-aminobenzoate biosynthesis: 2, 2
- arsenate detoxification I (glutaredoxin): 2, 1
- L-cysteine biosynthesis I: 2, 2
- acyl carrier protein metabolism: 2, 2
- methyl tert-butyl ether degradation: 2, 4
- 2-methylpropene degradation: 2, 4
- isopropanol biosynthesis (engineered): 2, 4
- polyhydroxybutanoate biosynthesis: 2, 5
- ketolysis: 2, 5
- acetoacetate degradation (to acetyl CoA): 2, 5
- methanogenesis from acetate: 2, 3
- pyruvate fermentation to acetate IV: 2, 3
- acetate and ATP formation from acetyl-CoA I: 2, 3
- L-threonine degradation IV: 2, 2
- lipoate biosynthesis and incorporation I: 2, 2
- 4-amino-3-hydroxybenzoate degradation: 2, 2
- paromamine biosynthesis I: 2, 2
- 2-oxoisovalerate decarboxylation to isobutanoyl-CoA: 2, 3
- 5-oxo-L-proline metabolism: 2, 4
- gamma-glutamyl cycle: 2, 6
- S-methyl-5'-thioadenosine degradation I: 2, 2
- lipoprotein posttranslational modification: 2, 2
- 3-methylbutanol biosynthesis (engineered): 2, 2
- mupirocin biosynthesis: 2, 2
- fatty acid biosynthesis initiation III: 2, 2
- ethylene glycol biosynthesis (engineered): 2, 2
- 4-hydroxyphenylacetate degradation: 2, 3
- urate conversion to allantoin III: 2, 5
- N-acetyl-D-galactosamine degradation: 2, 2
- D-galactosamine and N-acetyl-D-galactosamine degradation: 2, 2
- nitrite reduction (hemoglobin): 2, 1
- 5,6-dimethylbenzimidazole biosynthesis I (aerobic): 2, 2
- 4-nitrophenol degradation I: 2, 2
- pyrroloquinoline quinone biosynthesis: 2, 2
- assimilatory sulfate reduction II: 2, 5
- L-lysine degradation IV: 2, 3
- L-lysine degradation II (L-pipecolate pathway): 2, 6
- 4-nitrophenol degradation II: 2, 2
- L-selenocysteine biosynthesis II (archaea and eukaryotes): 2, 2
- L-selenocysteine biosynthesis I (bacteria): 2, 2
- cobalamin salvage (eukaryotic): 2, 2
- L-threonine degradation V: 2, 2
- 4-aminobutanoate degradation IV: 2, 2
- glutaminyl-tRNAgln biosynthesis via transamidation: 2, 4
- NAD salvage pathway III (to nicotinamide riboside): 2, 2
- pyridine nucleotide cycling (plants): 2, 3
- L-lysine biosynthesis V: 2, 6
- trans-zeatin biosynthesis: 2, 1
- N-end rule pathway I (prokaryotic): 2, 1